Anaplerotic Reactions in an organism or community that the file does not name
Subsystem of target_model_Cluster19_t1pks (kaist-sbml/gem), a genome-scale metabolic model of an organism or community that the file does not name. It holds 8 reactions and 9 genes.

1. Isocitrate lyase, EC 4.1.3.1
   Isocitrate => Glyoxylate + Succinate  (cytoplasm)
   Genes: SAP1_RS10780

2. malate synthase, EC 2.3.3.9
   H2O + Glyoxylate + Acetyl-CoA => L-Malate + H+ + CoA  (cytoplasm)
   Genes: SAP1_RS10785 or SAP1_RS10565

3. malic enzyme (NAD), EC 1.1.1.38, 1.1.1.39
   NAD+ + L-Malate => Pyruvate + NADH + CO2  (cytoplasm)
   Genes: SAP1_RS26510 or SAP1_RS15545

4. malic enzyme (NADP), EC 1.1.1.40
   NADP+ + L-Malate => CO2 + Pyruvate + NADPH  (cytoplasm)
   Genes: SAP1_RS26510 or SAP1_RS15545

5. inorganic diphosphatase, EC 3.6.1.1
   H2O + Diphosphate => 2 Phosphate + H+  (cytoplasm)
   Genes: SAP1_RS24150

6. inorganic diphosphatase (one proton translocation), EC 3.6.1.1
   Diphosphate [cytoplasm] + H2O [cytoplasm] => H+ [extracellular] + 2 Phosphate [cytoplasm]
   Genes: SAP1_RS23915

7. phosphoenolpyruvate carboxykinase (GTP)
   GTP + Oxaloacetate => CO2 + Phosphoenolpyruvate + GDP  (cytoplasm)
   Genes: SAP1_RS17075

8. phosphoenolpyruvate carboxylase, EC 4.1.1.31
   H2O + Phosphoenolpyruvate + CO2 => Oxaloacetate + H+ + Phosphate  (cytoplasm)
   Genes: SAP1_RS18490

Genes: SAP1_RS10780, SAP1_RS10785, SAP1_RS10565, SAP1_RS26510, SAP1_RS15545, SAP1_RS17075, SAP1_RS24150, SAP1_RS23915, SAP1_RS18490